One carbon pool by folate in Sphingopyxis fribergensis
Subsystem of KBase model GCF_000803645.1, a genome-scale metabolic model of Sphingopyxis fribergensis. It holds 7 reactions and 5 genes.
The model file names no subsystems; reactions are grouped by the subsystem or pathway that their identifiers have in BiGG, VMH, KEGG or MetaCyc, so a group may be only a fragment of its pathway.

1. 5-methyltetrahydrofolate:NADP+ oxidoreductase (rxn00910_c0), EC 1.5.1.20
   NADP + 5-Methyltetrahydrofolate <=> NADPH + H+ + 5-10-Methylenetetrahydrofolate  (cytosol)
   Genes: SKP52_RS03670

2. 5,10-methylenetetrahydrofolate:NADP+ oxidoreductase (rxn00907_c0), EC 1.5.1.5
   NADP + 5-10-Methylenetetrahydrofolate <=> NADPH + 5-10-Methenyltetrahydrofolate  (cytosol)
   Genes: SKP52_RS19040

3. 5,10-Methenyltetrahydrofolate 5-hydrolase(decyclizing) (rxn01211_c0), EC 3.5.4.9
   H2O + 5-10-Methenyltetrahydrofolate <=> H+ + 10-Formyltetrahydrofolate  (cytosol)
   Genes: SKP52_RS19040

4. 5-methyltetrahydrofolate:NAD+ oxidoreductase (rxn04954_c0), EC 1.5.1.20
   NAD + 5-Methyltetrahydrofolate <=> NADH + H+ + 5-10-Methylenetetrahydrofolate  (cytosol)
   Genes: SKP52_RS03670

5. 5-Formyltetrahydrofolate cyclo-ligase (ADP-forming) (rxn01653_c0), EC 6.3.3.2
   ATP + 5-Formyltetrahydrofolate => ADP + Phosphate + 5-10-Methenyltetrahydrofolate  (cytosol)
   Genes: SKP52_RS08255

6. 5,6,7,8-Tetrahydrofolate:NADP+ oxidoreductase (rxn00686_c0), EC 1.5.1.3
   NADP + Tetrahydrofolate <=> NADPH + H+ + Dihydrofolate  (cytosol)
   Genes: SKP52_RS17080 or SKP52_RS18775

7. Dihydrofolate:NADP+ oxidoreductase (rxn01602_c0), EC 1.5.1.3
   NADP + Dihydrofolate <=> NADPH + H+ + Folate  (cytosol)
   Genes: SKP52_RS17080 or SKP52_RS18775